AGORA2 Micrococcus luteus SK58: Peptide metabolism
Organism: Micrococcus luteus SK58
18 reactions and 5 genes.
Reactions are grouped by the subsystem they have in other AGORA2 strains.

1. Hydrolysis of L-alanyl-L-aspartate (ALAASP1c), EC 3.4.11.23
   L-alanyl-L-aspartate + H2O <=> L-alanine + L-aspartate  (cytoplasm)
   Genes: HMPREF0569_RS09830 or HMPREF0569_RS05350 or HMPREF0569_RS11585 or HMPREF0569_RS03255 or HMPREF0569_RS05660

2. Hydrolysis of L-alanyl-L-glutamine (ALAGLN1c), EC 3.4.11.23
   L-alanyl-L-glutamine + H2O <=> L-alanine + L-glutamine  (cytoplasm)
   Genes: HMPREF0569_RS09830 or HMPREF0569_RS05350 or HMPREF0569_RS11585 or HMPREF0569_RS05660 or HMPREF0569_RS03255

3. Hydrolysis of L-alanyl-L-glutamate (ALAGLU1c), EC 3.4.11.23
   L-alanyl-L-glutamate + H2O <=> L-alanine + L-glutamate  (cytoplasm)
   Genes: HMPREF0569_RS05350 or HMPREF0569_RS09830 or HMPREF0569_RS11585 or HMPREF0569_RS05660 or HMPREF0569_RS03255

4. Hydrolysis of L-alanylglycine (ALAGLY1c), EC 3.4.11.23
   L-alanylglycine + H2O <=> L-alanine + Glycine  (cytoplasm)
   Genes: HMPREF0569_RS09830 or HMPREF0569_RS05350 or HMPREF0569_RS11585 or HMPREF0569_RS03255 or HMPREF0569_RS05660

5. Hydrolysis of L-alanyl-L-histidine (ALAHIS1c), EC 3.4.11.23
   L-alanyl-L-histidine + H2O <=> L-alanine + L-histidine  (cytoplasm)
   Genes: HMPREF0569_RS09830 or HMPREF0569_RS05350 or HMPREF0569_RS11585 or HMPREF0569_RS03255 or HMPREF0569_RS05660

6. Hydrolysis of L-alanyl-L-leucine (ALALEU1c), EC 3.4.11.23
   L-alanyl-L-leucine + H2O <=> L-alanine + L-leucine  (cytoplasm)
   Genes: HMPREF0569_RS05350 or HMPREF0569_RS09830 or HMPREF0569_RS11585 or HMPREF0569_RS03255 or HMPREF0569_RS05660

7. Hydrolysis of L-alanyl-L-threonine (ALATHR1c), EC 3.4.11.23
   L-alanyl-L-threonine + H2O <=> L-alanine + L-threonine  (cytoplasm)
   Genes: HMPREF0569_RS05350 or HMPREF0569_RS09830 or HMPREF0569_RS11585 or HMPREF0569_RS03255 or HMPREF0569_RS05660

8. Hydrolysis of L-methionyl-L-alanine (METALA1c), EC 3.4.11.23
   H2O + L-methionyl-L-alanine <=> L-alanine + L-methionine  (cytoplasm)
   Genes: HMPREF0569_RS05350 or HMPREF0569_RS09830 or HMPREF0569_RS11585 or HMPREF0569_RS05660 or HMPREF0569_RS03255

9. Hydrolysis of Glycyl-L-methionine (GLYMET1c), EC 3.4.11.23
   Glycyl-L-methionine + H2O <=> Glycine + L-methionine  (cytoplasm)
   Genes: HMPREF0569_RS09830 or HMPREF0569_RS05350 or HMPREF0569_RS11585 or HMPREF0569_RS05660 or HMPREF0569_RS03255

10. Hydrolysis of Glycyl-L-asparagine (GLYASN1c), EC 3.4.11.23
   Glycyl-L-asparagine + H2O <=> L-asparagine + Glycine  (cytoplasm)
   Genes: HMPREF0569_RS09830 or HMPREF0569_RS05350 or HMPREF0569_RS11585 or HMPREF0569_RS03255 or HMPREF0569_RS05660

11. Hydrolysis of Glycyl-L-aspartate (GLYASP1c), EC 3.4.11.23
   Glycyl-L-aspartate + H2O <=> L-aspartate + Glycine  (cytoplasm)
   Genes: HMPREF0569_RS09830 or HMPREF0569_RS05350 or HMPREF0569_RS11585 or HMPREF0569_RS03255 or HMPREF0569_RS05660

12. Hydrolysis of Glycyl-L-glutamine (GLYGLN1c), EC 3.4.11.23
   Glycyl-L-glutamine + H2O <=> L-glutamine + Glycine  (cytoplasm)
   Genes: HMPREF0569_RS09830 or HMPREF0569_RS05350 or HMPREF0569_RS11585 or HMPREF0569_RS03255 or HMPREF0569_RS05660

13. Hydrolysis of Glycyl-L-glutamate (GLYGLU1c), EC 3.4.11.23
   Glycyl-L-glutamate + H2O <=> L-glutamate + Glycine  (cytoplasm)
   Genes: HMPREF0569_RS09830 or HMPREF0569_RS05350 or HMPREF0569_RS11585 or HMPREF0569_RS05660 or HMPREF0569_RS03255

14. Hydrolysis of Glycylleucine (GLYLEUHYDROc), EC 3.4.11.2
   Glycylleucine + H2O <=> Glycine + L-leucine  (cytoplasm)
   Genes: HMPREF0569_RS05350 or HMPREF0569_RS09830 or HMPREF0569_RS11585 or HMPREF0569_RS03255 or HMPREF0569_RS05660

15. Hydrolysis of Glycylphenylalanine (GLYPHEHYc), EC 3.4.11.2
   Glycylphenylalanine + H2O <=> Glycine + L-phenylalanine  (cytoplasm)
   Genes: HMPREF0569_RS05350 or HMPREF0569_RS09830 or HMPREF0569_RS11585 or HMPREF0569_RS03255 or HMPREF0569_RS05660

16. Hydrolysis of Prolylglycine (GLYPROPRO1c), EC 3.4.13.18
   Glycylproline + H2O <=> Glycine + L-proline  (cytoplasm)
   Genes: HMPREF0569_RS05350 or HMPREF0569_RS09830 or HMPREF0569_RS11585 or HMPREF0569_RS05660 or HMPREF0569_RS03255

17. Hydrolysis of Glycyl-L-tyrosine (GLYTYR1c), EC 3.4.11.23
   Glycyl-L-tyrosine + H2O <=> Glycine + L-tyrosine  (cytoplasm)
   Genes: HMPREF0569_RS05350 or HMPREF0569_RS09830 or HMPREF0569_RS11585 or HMPREF0569_RS03255 or HMPREF0569_RS05660

18. Gly-Cys aminopeptidase (AMPTASEGC)
   Gly-Cys + H2O => L-cysteine + Glycine  (cytoplasm)
   Genes: HMPREF0569_RS09830 or HMPREF0569_RS05350 or HMPREF0569_RS11585 or HMPREF0569_RS03255 or HMPREF0569_RS05660

Genes: HMPREF0569_RS09830, HMPREF0569_RS05350, HMPREF0569_RS11585, HMPREF0569_RS03255, HMPREF0569_RS05660